FNEB6-bin-1_model_KBase_model (celawson87/reverseEcology): Valine, leucine and isoleucine biosynthesis
Organism: an organism or community that the file does not name
10 reactions and 6 genes.
The model file names no subsystems; reactions are grouped by the subsystem or pathway that their identifiers have in BiGG, VMH, KEGG or MetaCyc, so a group may be only a fragment of its pathway.

reaction | equation | compartment | EC | gene rule | PMID
rxn00902_c0: acetyl CoA 3 methyl 2 oxobutanoate C acetyltransferase thioester hydrolysing carboxymethyl forming | H2O + Acetyl-CoA + 3-Methyl-2-oxobutanoate => CoA + H+ + 2-Isopropylmalate | cytosol_0 | 2.3.3.13, 4.1.3.12 | FNEB6-bin-1.genome.CDS.2762 | -
rxn02789_c0: 2-Isopropylmalate hydro-lyase | 2-Isopropylmalate <=> H2O + 2-Isopropylmaleate | cytosol_0 | 4.2.1.33 | ((FNEB6-bin-1.genome.CDS.3021)) or ((FNEB6-bin-1.genome.CDS.3022)) or ((FNEB6-bin-1.genome.CDS.3021) and (FNEB6-bin-1.genome.CDS.3022)) | -
rxn02811_c0: 3-Isopropylmalate hydro-lyase | 3-Isopropylmalate <=> H2O + 2-Isopropylmaleate | cytosol_0 | 4.2.1.33 | ((FNEB6-bin-1.genome.CDS.3021)) or ((FNEB6-bin-1.genome.CDS.3022)) or ((FNEB6-bin-1.genome.CDS.3021) and (FNEB6-bin-1.genome.CDS.3022)) | -
rxn03436_c0: (S)-2-Aceto-2-hydroxybutanoate:NADP+ oxidoreductase (isomerizing) | 2-Aceto-2-hydroxybutanoate <=> (R)-3-Hydroxy-3-methyl-2-oxopentanoate | cytosol_0 | 1.1.1.86, 5.4.99.3 | ((FNEB6-bin-1.genome.CDS.2500)) or ((FNEB6-bin-1.genome.CDS.2500)) | -
rxn03435_c0: 2 3 Dihydroxy 3 methylpentanoate NADP oxidoreductase isomerizing | NADP + 2,3-Dihydroxy-3-methylvalerate <=> NADPH + H+ + (R)-3-Hydroxy-3-methyl-2-oxopentanoate | cytosol_0 | 1.1.1.86 | ((FNEB6-bin-1.genome.CDS.2500)) or ((FNEB6-bin-1.genome.CDS.2500)) | -
rxn03062_c0: 3-Isopropylmalate:NAD+ oxidoreductase | NAD + 3-Isopropylmalate <=> NADH + H+ + 2-isopropyl-3-oxosuccinate | cytosol_0 | 1.1.1.85 | ((FNEB6-bin-1.genome.CDS.2498)) or ((FNEB6-bin-1.genome.CDS.2498)) | -
rxn01208_c0: 2-Oxo-4-methyl-3-carboxypentanoate decarboxylation | H+ + 2-isopropyl-3-oxosuccinate => CO2 + 4MOP | cytosol_0 | - | FNEB6-bin-1.genome.CDS.2498 | -
rxn03437_c0: 2 3 Dihydroxy 3 methylpentanoate hydro lyase | 2,3-Dihydroxy-3-methylvalerate => H2O + 3MOP | cytosol_0 | 4.2.1.9 | FNEB6-bin-1.genome.CDS.2503 | -
rxn00735_c0: 2R 3S 3 methylmalate NAD oxidoreductase | NADH + CO2 + 2-Oxobutyrate <=> NAD + D-erythro-3-Methylmalate | cytosol_0 | 1.1.1.85 | FNEB6-bin-1.genome.CDS.2498 | -
rxn03068_c0: 2 3 Dihydroxy 3 methylbutanoate NADP oxidoreductase isomerizing | NADP + 2,3-Dihydroxy-isovalerate <=> NADPH + H+ + 2-Oxo-3-hydroxyisovalerate | cytosol_0 | 1.1.1.86 | ((FNEB6-bin-1.genome.CDS.2500)) or ((FNEB6-bin-1.genome.CDS.2500)) | -